Citrate cycle (TCA cycle) in Sinorhizobium medicae WSM419
Subsystem of KBase model GCF_000017145.1, a genome-scale metabolic model of Sinorhizobium medicae WSM419. It holds 11 reactions and 10 genes.
The model file names no subsystems; reactions are grouped by the subsystem or pathway that their identifiers have in BiGG, VMH, KEGG or MetaCyc, so a group may be only a fragment of its pathway.

- NAD + L-Malate ⇌ NADH + Oxaloacetate + H+ in the cytosol. (S)-malate:NAD+ oxidoreductase (EC 1.1.1.299, 1.1.1.37), encoded by Smed_2944. KEGG R00342.
- H2O + Acetyl-CoA + Oxaloacetate → CoA + H+ + Citrate in the cytosol. acetyl-CoA:oxaloacetate C-acetyltransferase (thioester-hydrolysing) (EC 2.3.3.1, 2.3.3.16, 2.3.3.3), encoded by Smed_1144. KEGG R00351.
- Citrate ⇌ H2O + cis-Aconitate in the cytosol. citrate hydro-lyase (cis-aconitate-forming) (EC 4.2.1.3, 4.2.1.4), encoded by Smed_3083 and Smed_0365. KEGG R01325.
- Isocitrate ⇌ H2O + cis-Aconitate in the cytosol. isocitrate hydro-lyase (cis-aconitate-forming) (EC 4.2.1.3), encoded by Smed_3083 and Smed_0365. KEGG R01900.
- ATP + CoA + Succinate ⇌ ADP + Phosphate + Succinyl-CoA in the cytosol. Succinate:CoA ligase (ADP-forming) (EC 6.2.1.5), encoded by Smed_2942 and Smed_2943. KEGG R00405.
- Succinyl-CoA + Dihydrolipoamide ⇌ CoA + S-Succinyldihydrolipoamide in the cytosol. succinyl-CoA:enzyme N6-(dihydrolipoyl)lysine S-succinyltransferase (EC 2.3.1.61), encoded by Smed_2940. KEGG R02570.
- Lipoamide + 3-Carboxy-1-hydroxypropyl-ThPP ⇌ TPP + S-Succinyldihydrolipoamide in the cytosol. 3-Carboxy-1-hydroxypropyl-ThPP:lipoamde (EC 1.2.4.2), encoded by Smed_2941. KEGG R03316.
- 2-Oxoglutarate + TPP + H+ → CO2 + 3-Carboxy-1-hydroxypropyl-ThPP in the cytosol. 2-Oxoglutarate:Thiamin diphosphate 2-oxidoreductase(decarboxylating (EC 1.2.4.2), encoded by Smed_2941. KEGG R00621.
- L-Malate ⇌ H2O + Fumarate in the cytosol. (S)-malate hydro-lyase (fumarate-forming) (EC 4.2.1.2), encoded by Smed_1576. KEGG R01082.
- NADP + Isocitrate ⇌ NADPH + H+ + Oxalosuccinate in the cytosol. Isocitrate:NADP+ oxidoreductase (decarboxylating) (EC 1.1.1.42), encoded by Smed_1519. KEGG R01899.
- H+ + Oxalosuccinate → CO2 + 2-Oxoglutarate in the cytosol. oxalosuccinate carboxy-lyase (2-oxoglutarate-forming) (EC 1.1.1.42, 4.1.1.-), encoded by Smed_1519. KEGG R00268.

Genes: Smed_1519, Smed_2941, Smed_2940, Smed_2944, Smed_2942, Smed_2943, Smed_1576, Smed_3083, Smed_0365, Smed_1144